One subsystem of Path2Models BMID000000141022, a genome-scale metabolic model of Oenococcus oeni (strain ATCC BAA-331 / PSU-1): 32 reactions and 42 genes.
The model assigns no subsystems; reactions are grouped by the KEGG pathway of their KEGG reaction, so a group may be only a fragment of its pathway. Arrows are two-way because the pipeline did not curate directions.

- H2O + fumarate(2-) <-> (S)-malate in the intracellular. (S)-malate hydro-lyase (fumarate-forming) (EC 4.2.1.2), encoded by OEOE_0029 or MetaCyc_GHNL_29_MONOMER.
- NAD(+) + (S)-malate <-> NADH(2-) + CO(2) + pyruvate in the intracellular. (S)-malate:NAD+ oxidoreductase (decarboxylating) (EC 1.1.1.38, 1.1.1.39, 1.1.1.40, 4.1.1.3), encoded by OEOE_0418 or OEOE_1564 or MetaCyc_GHNL_1564_MONOMER.
- H(+) + H(+) + pyruvate + Thiamine diphosphate <-> CO(2) + 2-Hydroxyethyl-ThPP in the intracellular. pyruvate:thiamin diphosphate acetaldehydetransferase (decarboxylating) (EC 1.2.4.1, 2.2.1.6, 4.1.1.1), encoded by OEOE_0328 or OEOE_0329 or OEOE_1703 or OEOE_1763 or OEOE_0330 or OEOE_0331.
- H(+) + [Dihydrolipoyllysine-residue acetyltransferase] S-acetyldihydrolipoyllysine + Thiamine diphosphate <-> 2-Hydroxyethyl-ThPP + Enzyme N6-(lipoyl)lysine in the intracellular. R03270 (EC 1.2.4.1), encoded by OEOE_0328 or OEOE_0329 or OEOE_0330 or OEOE_0331.
- H(+) + NADH(2-) + Enzyme N6-(lipoyl)lysine <-> dihydrolipoylprotein + NAD(+) in the intracellular. enzyme N6-(dihydrolipoyl)lysine:NAD+ oxidoreductase (EC 1.8.1.4), encoded by OEOE_0331 or OEOE_0328 or OEOE_0329 or OEOE_0330.
- dihydrolipoylprotein + acetyl-CoA(4-) <-> CoA + [Dihydrolipoyllysine-residue acetyltransferase] S-acetyldihydrolipoyllysine in the intracellular. acetyl-CoA:enzyme N6-(dihydrolipoyl)lysine S-acetyltransferase (EC 2.3.1.12), encoded by OEOE_0330 or OEOE_0328 or OEOE_0329 or OEOE_0331.
- H(+) + NADH(2-) + acetyl-CoA(4-) <-> CoA + acetaldehyde + NAD(+) in the intracellular. acetaldehyde:NAD+ oxidoreductase (CoA-acetylating) (EC 1.2.1.10), encoded by OEOE_1248 or MetaCyc_GHNL_1248_MONOMER.
- H2O + acetaldehyde + NAD(+) <-> 2 H(+) + NADH(2-) + acetate in the intracellular. Acetaldehyde:NAD+ oxidoreductase (EC 1.17.1.4, 1.2.1.18, 1.2.1.19, 1.2.1.21, 1.2.1.22, 1.2.1.24, 1.2.1.28, 1.2.1.3, 1.2.1.31, 1.2.1.32, 1.2.1.36, 1.2.1.39, 1.2.1.41, 1.2.1.46, 1.2.1.47, 1.2.1.48, 1.2.1.5, 1.2.1.69, 1.2.1.8, 1.5.1.12), encoded by MetaCyc_GHNL_1299_MONOMER.
- acetyl phosphate(2-) + ADP <-> acetate + ATP in the intracellular. ATP:acetate phosphotransferase (EC 2.7.2.1, 2.7.2.15), encoded by OEOE_1249 or MetaCyc_GHNL_1249_MONOMER.
- acetyl phosphate(2-) + phosphate <-> diphosphate(3-) + acetate in the intracellular. diphosphate:acetate phosphotransferase (EC 2.7.2.12), encoded by OEOE_1249.
- H2O + methylglyoxal + NAD(+) <-> 2 H(+) + NADH(2-) + pyruvate in the intracellular. pyruvaldehyde:NAD+ oxidoreductase (EC 1.2.1.22, 1.2.1.23, 1.2.1.8), encoded by OEOE_0324.
- H(+) + NADH(2-) + pyruvate <-> (R)-lactate + NAD(+) in the intracellular. (R)-Lactate:NAD+ oxidoreductase (EC 1.1.1.28), encoded by OEOE_0413 or OEOE_1182 or OEOE_1709 or MetaCyc_GHNL_1182_MONOMER.
- H2O + NAD(+) + (R)-lactaldehyde <-> 2 H(+) + NADH(2-) + (R)-lactate in the intracellular. (R)-Lactaldehyde:NAD+ 2-oxidoreductase (EC 1.2.1.21, 1.2.1.23), no gene assigned.
- H2O + (S)-lactaldehyde + NAD(+) <-> 2 H(+) + NADH(2-) + (S)-lactate in the intracellular. (S)-lactaldehyde:NAD+ oxidoreductase (EC 1.2.1.-, 1.2.1.21, 1.2.1.22), encoded by OEOE_0324 or MetaCyc_GHNL_324_MONOMER.
- H(+) + NADH(2-) + pyruvate <-> (S)-lactate + NAD(+) in the intracellular. (S)-Lactate:NAD+ oxidoreductase (EC 1.1.1.27), encoded by MetaCyc_GHNL_1709_MONOMER.
- H(+) + NADH(2-) + oxaloacetate <-> NAD(+) + (S)-malate in the intracellular. (S)-malate:NAD+ oxidoreductase (EC 1.1.1.299, 1.1.1.37, 1.1.1.38), encoded by MetaCyc_GHNL_418_MONOMER or MetaCyc_GHNL_553_MONOMER or MetaCyc_GHNL_1325_MONOMER or MetaCyc_GHNL_1552_MONOMER.
- H(+) + oxaloacetate + NADPH <-> NADP(+) + (S)-malate in the intracellular. (S)-malate:NADP+ oxidoreductase (EC 1.1.1.299, 1.1.1.82), encoded by MetaCyc_GHNL_1564_MONOMER.
- CO(2) + pyruvate + NADPH <-> NADP(+) + (S)-malate in the intracellular. (S)-Malate:NADP+ oxidoreductase(oxaloacetate-decarboxylating) (EC 1.1.1.38, 1.1.1.39, 1.1.1.40, 4.1.1.3), encoded by MetaCyc_GHNL_1564_MONOMER.
- pyruvate + ATP <-> H(+) + ADP + phosphoenolpyruvate in the intracellular. ATP:pyruvate 2-O-phosphotransferase (EC 2.7.1.40), encoded by OEOE_1002 or MetaCyc_GHNL_1002_MONOMER.
- H(+) + oxaloacetate + phosphate <-> CO(2) + H2O + phosphoenolpyruvate in the intracellular. phosphate:oxaloacetate carboxy-lyase (adding phosphate;phosphoenolpyruvate-forming) (EC 4.1.1.31), encoded by OEOE_1798.
- H(+) + pyruvate + dioxygen + phosphate <-> CO(2) + hydrogen peroxide + acetyl phosphate(2-) in the intracellular. Pyruvate:oxygen 2-oxidoreductase (phosphorylating) (EC 1.2.3.3), encoded by OEOE_0936 or MetaCyc_GHNL_936_MONOMER or MetaCyc_GHNL_1818_MONOMER.
- CoA + acetyl phosphate(2-) <-> acetyl-CoA(4-) + phosphate in the intracellular. acetyl-CoA:phosphate acetyltransferase (EC 2.3.1.8), encoded by OEOE_1435 or MetaCyc_GHNL_1435_MONOMER.
- CoA + acetoacetyl-CoA(4-) <-> 2 acetyl-CoA(4-) in the intracellular. Acetyl-CoA:acetyl-CoA C-acetyltransferase (EC 2.3.1.16, 2.3.1.9), encoded by OEOE_0529.
- H2O + acetyl-CoA(4-) + 3-methyl-2-oxobutanoate <-> H(+) + CoA + (2S)-2-isopropylmalate(2-) in the intracellular. acetyl-CoA:3-methyl-2-oxobutanoate C-acetyltransferase (thioester-hydrolysing, carboxymethyl-forming) (EC 2.3.3.13, 4.1.3.12), encoded by OEOE_1723 or MetaCyc_GHNL_1723_MONOMER.
- H(+) + malonyl-CoA(5-) + ADP + phosphate <-> acetyl-CoA(4-) + ATP + bicarbonate in the intracellular. Acetyl-CoA:carbon-dioxide ligase (ADP-forming) (EC 6.4.1.2), encoded by OEOE_1583 or OEOE_1584 or OEOE_1585 or OEOE_1587.
- CoA + pyruvate <-> acetyl-CoA(4-) + formate in the intracellular. Acetyl-CoA:formate C-acetyltransferase (EC 1.97.1.4, 2.3.1.54), encoded by OEOE_0328 or OEOE_0329 or OEOE_0330 or OEOE_0331.
- H(+) + CO(2) + reduced ferredoxin + acetyl-CoA(4-) <-> CoA + oxidized ferredoxin + pyruvate in the intracellular. pyruvate:ferredoxin 2-oxidoreductase (CoA-acetylating) (EC 1.2.7.-, 1.2.7.1), encoded by OEOE_0328 or OEOE_0329 or OEOE_0330 or OEOE_0331.
- pyruvate + ribonucleoside triphosphate <-> ribonucleoside diphosphate + phosphoenolpyruvate in the intracellular. NTP:pyruvate O2-phosphotransferase (EC 2.7.1.40), encoded by OEOE_1002.
- CO(2) + ADP + phosphoenolpyruvate <-> ATP + oxaloacetate in the intracellular. ATP:oxaloacetate carboxy-lyase (transphosphorylating;phosphoenolpyruvate-forming) (EC 4.1.1.49), encoded by OEOE_1798.
- H(+) + oxaloacetate + GTP <-> CO(2) + GDP(2-) + phosphoenolpyruvate in the intracellular. GTP:oxaloacetate carboxy-lyase (adding GTP;phosphoenolpyruvate-forming) (EC 4.1.1.32), encoded by OEOE_1798.
- H(+) + CO(2) + phosphoenolpyruvate + IDP <-> ITP(3-) + oxaloacetate in the intracellular. ITP:oxaloacetate carboxy-lyase (adding ITP; phosphoenolpyruvate-forming) (EC 4.1.1.32, 4.1.1.49), encoded by OEOE_1798.
- H2O + pyruvate + ATP <-> 2 H(+) + AMP + phosphoenolpyruvate + phosphate in the intracellular. ATP:pyruvate,water phosphotransferase (EC 2.7.9.2), encoded by OEOE_1002.

Subsystem: Pyruvate metabolism